1674828.0 (lanl/friendlyNets): Valine, leucine and isoleucine biosynthesis
Organism: Bacteroidales bacterium Bact_14
11 reactions and 18 genes.
The model file names no subsystems; reactions are grouped by the subsystem or pathway that their identifiers have in BiGG, VMH, KEGG or MetaCyc, so a group may be only a fragment of its pathway.

1. acetyl-CoA:3-methyl-2-oxobutanoate C-acetyltransferase (thioester-hydrolysing, carboxymethyl-forming), EC 2.3.3.13, 4.1.3.12
   H2O + Acetyl-CoA + 3-Methyl-2-oxobutanoate → 2-Isopropylmalate + CoA + H+  (cytosol)
   Genes: MDA3821383.1

2. 2-Isopropylmalate hydro-lyase, EC 4.2.1.33
   2-Isopropylmalate ⇌ H2O + 2-Isopropylmaleate  (cytosol)
   Genes: MDA3822714.1 or MDA3823048.1 or ((MDA3822714.1 or MDA3823048.1) and (MDA3824230.1 or MDA3823047.1 or MDA3822713.1 or MDA3824228.1)) or MDA3824230.1 or MDA3823047.1 or MDA3822713.1 or MDA3824228.1

3. 3-Isopropylmalate hydro-lyase, EC 4.2.1.33
   3-Isopropylmalate ⇌ 2-Isopropylmaleate + H2O  (cytosol)
   Genes: MDA3822714.1 or MDA3823048.1 or ((MDA3822714.1 or MDA3823048.1) and (MDA3824230.1 or MDA3823047.1 or MDA3822713.1 or MDA3824228.1)) or MDA3824230.1 or MDA3823047.1 or MDA3822713.1 or MDA3824228.1

4. (R)-2,3-Dihydroxy-3-methylpentanoate:NADP+ oxidoreductase (isomerizing), EC 1.1.1.86
   2,3-Dihydroxy-3-methylvalerate + NADP ⇌ (R)-3-Hydroxy-3-methyl-2-oxopentanoate + NADPH + H+  (cytosol)
   Genes: MDA3824013.1

5. 3-Isopropylmalate:NAD+ oxidoreductase, EC 1.1.1.85
   NAD + 3-Isopropylmalate ⇌ 2-isopropyl-3-oxosuccinate + NADH + H+  (cytosol)
   Genes: MDA3821971.1 or MDA3822196.1 or MDA3822716.1

6. 2-Oxo-4-methyl-3-carboxypentanoate decarboxylation
   H+ + 2-isopropyl-3-oxosuccinate → CO2 + 4MOP  (cytosol)

7. (R)-2,3-Dihydroxy-3-methylpentanoate hydro-lyase, EC 4.2.1.9
   2,3-Dihydroxy-3-methylvalerate → H2O + 3MOP  (cytosol)
   Genes: MDA3821355.1 or MDA3821848.1

8. (2R,3S)-3-methylmalate:NAD+ oxidoreductase, EC 1.1.1.85
   NADH + CO2 + 2-Oxobutyrate ⇌ D-erythro-3-Methylmalate + NAD  (cytosol)
   Genes: MDA3821971.1 or MDA3822196.1 or MDA3822716.1

9. (R)-2,3-Dihydroxy-3-methylbutanoate:NADP+ oxidoreductase (isomerizing), EC 1.1.1.86
   NADP + 2,3-Dihydroxy-isovalerate ⇌ 2-Oxo-3-hydroxyisovalerate + NADPH + H+  (cytosol)
   Genes: MDA3824013.1

10. rxn05109, EC 2.3.1.182
   H2O + Pyruvate + Acetyl-CoA → D-Citramalate + CoA + H+  (cytosol)
   Genes: MDA3822715.1

11. pyruvate:2-oxobutanoate acetaldehydetransferase (decarboxylating), EC 2.2.1.6
   Pyruvate + H+ + 2-Oxobutyrate → 2-Aceto-2-hydroxybutanoate + CO2  (cytosol)
   Genes: MDA3824012.1 or MDA3821849.1 or MDA3821356.1 or MDA3824011.1

Genes: MDA3821383.1, MDA3824013.1, MDA3822714.1, MDA3823048.1, MDA3824230.1, MDA3823047.1, MDA3822713.1, MDA3824228.1, MDA3821971.1, MDA3822196.1, MDA3822716.1, MDA3821355.1, MDA3821848.1, MDA3822715.1, MDA3824012.1, MDA3821849.1, MDA3821356.1, MDA3824011.1